626932.184 (emmamglass/ProbioticsAndWomensHealth): Glycine, serine and threonine metabolism
Organism: Alistipes indistinctus
24 reactions and 30 genes.
The model file names no subsystems; reactions are grouped by the subsystem or pathway that their identifiers have in BiGG, VMH, KEGG or MetaCyc, so a group may be only a fragment of its pathway.
Gene identifiers with a prefix, such as ald:GFH31_05365, appear to be sequence matches in KEGG and can belong to other species.

1. Aspartate Kinase, EC 2.7.2.4
   L-Aspartate + ATP ⇌ 4-Phospho-L-aspartate + ADP  (cytosol)
   Genes: ald:GFH31_05365 or tfo:BFO_0717 or ald:GFH31_01425 or ppn:Palpr_0234

2. Aspartate-Semialdehyde Dehydrogenase, EC 1.2.1.11
   NADPH + H+ + 4-Phospho-L-aspartate ⇌ NADP + Phosphate + L-Aspartate4-semialdehyde  (cytosol)
   Genes: ald:GFH31_07865 or kci:CKCE_0405

3. Homoserine Dehydrogenase, EC 1.1.1.3
   L-Homoserine + NAD ⇌ L-Aspartate4-semialdehyde + NADH + H+  (cytosol)
   Genes: ald:GFH31_01425

4. Homoserine Dehydrogenase, EC 1.1.1.3
   NADP + L-Homoserine ⇌ NADPH + H+ + L-Aspartate4-semialdehyde  (cytosol)
   Genes: ald:GFH31_01425

5. L-2,4-diaminobutyrate:2-oxoglutarate 4-aminotransferase, EC 2.6.1.-, 2.6.1.76
   L-Glutamate + L-Aspartate4-semialdehyde ⇌ L-2,4-Diaminobutyrate + 2-Oxoglutarate  (cytosol)
   Genes: mmob:F6R98_00885

6. 3Php Transaminase, EC 2.6.1.52
   phosphoserine + 2-Oxoglutarate ⇌ 3-Phosphonooxypyruvate + L-Glutamate  (cytosol)
   Genes: ald:GFH31_02220

7. Phosphoglycerate Dehydrogenase, EC 1.1.1.95
   3-Phosphoglycerate + NAD ⇌ NADH + H+ + 3-Phosphonooxypyruvate  (cytosol)
   Genes: ald:GFH31_02215

8. L-O-Phosphoserine phosphohydrolase, EC 3.1.3.3
   H2O + phosphoserine → Phosphate + L-Serine  (cytosol)
   Genes: tha:TAM4_704

9. 5,10-Methylenetetrahydrofolate:glycine hydroxymethyltransferase, EC 2.1.2.1
   L-Serine + Tetrahydrofolate ⇌ H2O + Glycine + 5-10-Methylenetetrahydrofolate  (cytosol)
   Genes: ald:GFH31_11445

10. Acetyl-Coa:Glycine C-Acetyltransferase, EC 2.3.1.29
   Acetyl-CoA + Glycine ⇌ L-2-Amino-acetoacetate + CoA  (cytosol)
   Genes: afd:Alfi_1465 or ald:GFH31_12645

11. L-Threonine:NAD+ oxidoreductase, EC 1.1.1.103
   NAD + L-Threonine ⇌ NADH + H+ + L-2-Amino-acetoacetate  (cytosol)
   Genes: fek:C1H87_02770

12. Rxn0-5234.M.Chlamyexp.L-Allo-Threonine, EC 4.1.2.48, 4.1.2.49, 4.1.2.5
   L-Allothreonine ⇌ Acetaldehyde + Glycine  (cytosol)
   Genes: mbas:ALGA_2984

13. Threonine Aldolase, EC 4.1.2.5
   L-Threonine ⇌ Glycine + Acetaldehyde  (cytosol)
   Genes: mbas:ALGA_2984

14. Glycine-Cleavage Complex (Lipoylprotein), Mitochondrial, EC 1.4.4.2
   Lipoylprotein + Glycine + H+ ⇌ S-Aminomethyldihydrolipoylprotein + CO2  (cytosol)
   Genes: ald:GFH31_09565

15. S-Aminomethyldihydrolipoylprotein:(6S)-Tetrahydrofolate Aminomethyltransferase (Ammonia-Forming), EC 2.1.2.10
   Tetrahydrofolate + S-Aminomethyldihydrolipoylprotein ⇌ Dihydrolipolprotein + NH3 + 5-10-Methylenetetrahydrofolate  (cytosol)
   Genes: ald:GFH31_04150

16. dihydrolipoylprotein:NAD+ oxidoreductase, EC 1.8.1.4
   NAD + Dihydrolipolprotein ⇌ NADH + H+ + Lipoylprotein  (cytosol)
   Genes: ald:GFH31_11510

17. L-Serine Ammonia-Lyase, EC 4.2.1.13, 4.3.1.17, 4.3.1.19
   L-Serine → NH3 + Pyruvate  (cytosol)
   Genes: pdi:BDI_1340

18. Tryptophan Synthase, EC 4.2.1.20
   L-Serine + Indoleglycerol phosphate ⇌ H2O + L-Tryptophan + Glyceraldehyde3-phosphate  (cytosol)
   Genes: dys:G7050_15315 or ald:GFH31_03795 or parc:CI960_06900

19. Cdp-Diacylglycerol:L-Serine 3-Phosphatidyltransferase, EC 2.7.8.8
   CDP-diacylglycerol + L-Serine ⇌ CMP + H+ + ps_BS  (cytosol)
   Genes: ald:GFH31_05700

20. R09800, EC 3.5.4.44
   Ectoine + H2O ⇌ (2S)-2-acetamido-4-aminobutanoate  (cytosol)
   Genes: pci:PCH70_18590 or pbo:PACID_31230

21. D-Glycerate Dehydrogenase, EC 1.1.1.26, 1.1.1.29, 1.1.1.81
   NAD + Glycerate ⇌ NADH + H+ + Hydroxypyruvate  (cytosol)
   Genes: bun:Bun01g_24460

22. ATP:L-homoserine O-phosphotransferase, EC 2.7.1.39
   ATP + L-Homoserine → ADP + H+ + O-Phospho-L-homoserine  (cytosol)
   Genes: aok:A3BBH6_07960

23. O-Phospho-L-homoserine phospho-lyase (adding water), EC 4.2.3.1, 4.2.99.2
   O-Phospho-L-homoserine + H2O → L-Threonine + Phosphate  (cytosol)
   Genes: cai:Caci_2716 or ash:AL1_08350

24. Creatine amidinohydrolase, EC 3.5.3.3
   Creatine + H2O → Sarcosine + Urea  (cytosol)
   Genes: shz:shn_25500